Cardiolipin Biosynthesis CL(i-14:0/a-13:0/18:2(9Z,11Z)/a-15:0)[rac] (PW421321)

Organism: Mus musculus
Category: Metabolic
Propagated by homology from PW363908

Summary
Cardiolipin (CL) is an important component of the inner mitochondrial membrane where it constitutes about 20% of the total lipid composition. It is essential for the optimal function of numerous enzymes that are involved in mitochondrial energy metabolism (Wikipedia). Cardiolipin biosynthesis occurs mainly in the mitochondria, but there also exists an alternative synthesis route for CDP-diacylglycerol that takes place in the endoplasmic reticulum. This second route may supplement this pathway. All membrane-localized enzymes are coloured dark green in the image. First, dihydroxyacetone phosphate (or glycerone phosphate) from glycolysis is used by the cytosolic enzyme glycerol-3-phosphate dehydrogenase [NAD(+)] to synthesize sn-glycerol 3-phosphate. Second, the mitochondrial outer membrane enzyme glycerol-3-phosphate acyltransferase esterifies an acyl-group to the sn-1 position of sn-glycerol 3-phosphate to form 1-acyl-sn-glycerol 3-phosphate (lysophosphatidic acid or LPA). Third, the enzyme 1-acyl-sn-glycerol-3-phosphate acyltransferase converts LPA into phosphatidic acid (PA or 1,2-diacyl-sn-glycerol 3-phosphate) by esterifying an acyl-group to the sn-2 position of the glycerol backbone. PA is then transferred to the inner mitochondrial membrane to continue cardiolipin synthesis. Fourth, magnesium-dependent phosphatidate cytidylyltransferase catalyzes the conversion of PA into CDP-diacylglycerol. Fifth, CDP-diacylglycerol--glycerol-3-phosphate 3-phosphatidyltransferase synthesizes phosphatidylglycerophosphate (PGP). Sixth, phosphatidylglycerophosphatase and protein-tyrosine phosphatase dephosphorylates PGP to form phosphatidylglycerol (PG). Last, cardiolipin synthase catalyzes the synthesis of cardiolipin by transferring a phosphatidyl group from a second CDP-diacylglycerol to PG. It requires a divalent metal cation cofactor.

Reactions among these elements
1. Dihydroxyacetone phosphate + NADH => Glycerol 3-phosphate + NAD; catalysed by Glycerol-3-phosphate dehydrogenase [NAD(+)], cytoplasmic (Gpd1)
2. Isotetradecanoyl-CoA + Glycerol 3-phosphate => Coenzyme A + LysoPA(i-14:0/0:0); catalysed by Glycerol-3-phosphate acyltransferase
3. LysoPA(i-14:0/0:0) + Anteisotridecanoyl-CoA => PA(i-14:0/a-13:0) + Coenzyme A; catalysed by 1-Acyl-sn-glycerol-3-phosphate acyltransferase epsilon
4. Cytidine triphosphate + PA(i-14:0/a-13:0) => Pyrophosphate + CDP-DG(i-14:0/a-13:0); catalysed by Phosphatidate cytidylyltransferase 2
5. CDP-DG(i-14:0/a-13:0) + Glycerol 3-phosphate => PGP(i-14:0/a-13:0) + Cytidine monophosphate; catalysed by CDP-diacylglycerol--glycerol-3-phosphate 3-phosphatidyltransferase, mitochondrial

Proteins
Glycerol-3-phosphate dehydrogenase [NAD(+)], cytoplasmic (Gpd1, P13707); Glycerol-3-phosphate dehydrogenase [NAD(+)], cytoplasmic (Gpd1, Q5DTS5); 1-Acyl-sn-glycerol-3-phosphate acyltransferase epsilon (Agpat5, Q9D1E8); 1-acyl-sn-glycerol-3-phosphate acyltransferase epsilon (Agpat5, Q8CGN6); Phosphatidate cytidylyltransferase 2 (Cds2, Q99L43); Phosphatidate cytidylyltransferase 2 (Cds2, Q6NSU1); CDP-diacylglycerol--glycerol-3-phosphate 3-phosphatidyltransferase, mitochondrial (Pgs1, Q8BHF7); CDP-diacylglycerol--glycerol-3-phosphate 3-phosphatidyltransferase, mitochondrial (Pgs1, Q8R4R7); Phosphatidylglycerophosphatase and protein-tyrosine phosphatase 1 (Ptpmt1, Q66GT5); Phosphatidylglycerophosphatase and protein-tyrosine phosphatase 1 (Ptpmt1, Q9D622); Glycerol-3-phosphate acyltransferase; Cardiolipin synthase

Genes in the diagram
Gpam, Crls1

Metabolites
Anteisotridecanoyl-CoA; CDP-DG(18:2(9Z,11Z)/a-15:0); CDP-DG(i-14:0/a-13:0); Coenzyme A; Cytidine monophosphate; Cytidine triphosphate; Dihydroxyacetone phosphate; Glycerol 3-phosphate; Hydrogen Ion; Isotetradecanoyl-CoA; LysoPA(i-14:0/0:0); NAD; NADH; PA(i-14:0/a-13:0); PG(16:0/16:0); PGP(i-14:0/a-13:0); Phosphate; Pyrophosphate; Water